Aminoacyl-tRNA biosynthesis in Bacillus amyloliquefaciens (strain ATCC 23350 / DSM 7 / BCRC 11601 / NBRC 15535 / NRRL B-14393)
Subsystem of Path2Models BMID000000141867, a genome-scale metabolic model of Bacillus amyloliquefaciens (strain ATCC 23350 / DSM 7 / BCRC 11601 / NBRC 15535 / NRRL B-14393). It holds 24 reactions and 26 genes.
The model assigns no subsystems; reactions are grouped by the KEGG pathway of their KEGG reaction, so a group may be only a fragment of its pathway. Arrows are two-way because the pipeline did not curate directions.

- (6S)-5,6,7,8-tetrahydrofolate + N-formylmethionyl-tRNA(fMet) <=> 10-formyltetrahydrofolate(2-) + Met-tRNA(Met) in the intracellular. 10-Formyltetrahydrofolate:L-methionyl-tRNA N-formyltransferase (EC 2.1.2.9), encoded by BAMF_1645.
- H(+) + diphosphate(3-) + AMP + Met-tRNA(Met) <=> ATP + L-methionine zwitterion + tRNA(Met) in the intracellular. L-Methionine:tRNAMet ligase (AMP-forming) (EC 6.1.1.10), encoded by BAMF_0038.
- H(+) + ATP + L-cysteine zwitterion + tRNA(Cys) <=> diphosphate(3-) + AMP + L-cysteinyl-tRNA(Cys) in the intracellular. L-Cysteine:tRNA(Cys) ligase (AMP-forming) (EC 6.1.1.16), encoded by BAMF_0094.
- H(+) + diphosphate(3-) + AMP + L-isoleucyl-tRNA(Ile) <=> L-isoleucine zwitterion + ATP + tRNA(Ile) in the intracellular. L-Isoleucine:tRNA(Ile) ligase (AMP-forming) (EC 6.1.1.5), encoded by BAMF_1614.
- H(+) + diphosphate(3-) + AMP + Asn-tRNA(Asn) <=> L-asparagine zwitterion + ATP + tRNA(Asn) in the intracellular. L-Asparagine:tRNA(Asn) ligase (AMP-forming) (EC 6.1.1.22), encoded by BAMF_2136.
- H(+) + diphosphate(3-) + AMP + L-histidyl-tRNA(His) <=> L-histidine zwitterion + ATP + tRNA(His) in the intracellular. L-Histidine:tRNA(His) ligase (AMP-forming) (EC 6.1.1.21), encoded by BAMF_2566.
- H(+) + diphosphate(3-) + AMP + L-phenylalanyl-tRNA(Phe) <=> ATP + tRNA(Phe) + L-phenylalanine in the intracellular. L-Phenylalanine:tRNA(Ala) ligase (AMP-forming) (EC 6.1.1.20), encoded by BAMF_2669 or BAMF_2670.
- 2 H(+) + diphosphate(3-) + AMP + Arg-tRNA(Arg) <=> ATP + L-argininium(1+) + tRNA(Arg) in the intracellular. L-Arginine:tRNA(Arg) ligase (AMP-forming) (EC 6.1.1.19), encoded by BAMF_3568.
- H(+) + diphosphate(3-) + AMP + glycyl-tRNA(Gly) <=> glycine + ATP + tRNA(Gly) in the intracellular. glycine:tRNA(Gly) ligase (AMP-forming) (EC 6.1.1.14), encoded by BAMF_2423 or BAMF_2424.
- ATP + L-aspartate(1-) + tRNA(Asp) <=> diphosphate(3-) + AMP + L-aspartyl-tRNA(Asn) in the intracellular. L-Aspartate:tRNA(Asp) ligase (AMP-forming) (EC 6.1.1.12, 6.1.1.23), encoded by BAMF_2565.
- H2O + ATP + L-glutamine zwitterion + L-aspartyl-tRNA(Asn) <=> 2 H(+) + ADP + L-glutamate + Asn-tRNA(Asn) + phosphate in the intracellular. Asp-tRNA(Asn):L-glutamine amido-ligase (ADP-forming) (EC 6.3.5.6), encoded by BAMF_0662 or BAMF_0663 or BAMF_0664.
- H2O + ATP + L-glutamine zwitterion + L-glutamyl-tRNA(Glu) <=> 2 H(+) + ADP + L-glutamate + Gln-tRNA(Gln) + phosphate in the intracellular. Glu-tRNA(Gln):L-glutamine amido-ligase(ADP-forming) (EC 6.3.5.7), encoded by BAMF_0662 or BAMF_0663 or BAMF_0664.
- H(+) + ATP + tRNA(Gln) + L-glutamate <=> diphosphate(3-) + AMP + L-glutamyl-tRNA(Glu) in the intracellular. L-Glutamate:tRNA(Gln) ligase (AMP-forming) (EC 6.1.1.24), encoded by BAMF_0091.
- ATP + L-glutamate + tRNA(Glu) <=> diphosphate(3-) + AMP + L-glutamyl-tRNA(Glu) in the intracellular. L-glutamate:tRNA(Glu) ligase (AMP-forming) (EC 6.1.1.17, 6.1.1.24), encoded by BAMF_0091.
- H(+) + diphosphate(3-) + AMP + L-seryl-tRNA(Ser) <=> ATP + L-serine + tRNA(Ser) in the intracellular. L-Serine:tRNA(Ser) ligase (AMP-forming) (EC 6.1.1.11), encoded by BAMF_0013.
- H(+) + ATP + L-serine + tRNA(Sec) <=> diphosphate(3-) + AMP + L-seryl-tRNA(Sec) in the intracellular. L-serine:tRNASec ligase (AMP-forming) (EC 6.1.1.11), encoded by BAMF_0013.
- H(+) + diphosphate(3-) + AMP + L-valyl-tRNA(Val) <=> L-valine zwitterion + ATP + tRNA(Val) in the intracellular. L-Valine:tRNAVal ligase (AMP-forming) (EC 6.1.1.9), encoded by BAMF_2615.
- H(+) + diphosphate(3-) + AMP + Ala-tRNA(Ala) <=> ATP + L-alanine zwitterion + tRNA(Ala) in the intracellular. L-Alanine:tRNA(Ala) ligase (AMP-forming) (EC 6.1.1.7), encoded by BAMF_2549.
- H(+) + ATP + L-lysinium(1+) + MNXM95609 <=> diphosphate(3-) + AMP + L-lysyl-tRNA(Lys) in the intracellular. L-Lysine:tRNALys ligase (AMP-forming) (EC 6.1.1.6), encoded by BAMF_0081.
- H(+) + diphosphate(3-) + AMP + Leu-tRNA(Leu) <=> L-leucine zwitterion + ATP + tRNA(Leu) in the intracellular. L-Leucine:tRNA(Leu) ligase (AMP-forming) (EC 6.1.1.4), encoded by BAMF_2814.
- H(+) + diphosphate(3-) + AMP + L-threonyl-tRNA(Thr) <=> L-threonine zwitterion + ATP + tRNA(Thr) in the intracellular. L-Threonine:tRNA(Thr) ligase (AMP-forming) (EC 6.1.1.3), encoded by BAMF_1949 or BAMF_2698.
- H(+) + diphosphate(3-) + AMP + L-tryptophyl-tRNA(Trp) <=> ATP + tRNA(Trp) + L-tryptophan zwitterion in the intracellular. L-Tryptophan -tRNA(Trp) ligase (AMP-forming) (EC 6.1.1.2), encoded by BAMF_1215.
- H(+) + diphosphate(3-) + AMP + L-tyrosyl-tRNA(Tyr) <=> ATP + L-tyrosine zwitterion + tRNA(Tyr) in the intracellular. L-Tyrosine:tRNA(Tyr) ligase (AMP-forming) (EC 6.1.1.1), encoded by BAMF_2767.
- H(+) + diphosphate(3-) + AMP + L-prolyl-tRNA(Pro) <=> L-proline + ATP + tRNA(Pro) in the intracellular. L-proline:tRNA(Pro) ligase (AMP-forming) (EC 6.1.1.15), encoded by BAMF_1729.

Genes: BAMF_1645, BAMF_1614, BAMF_2136, BAMF_2566, BAMF_2669, BAMF_2670, BAMF_3568, BAMF_0094, BAMF_2423, BAMF_2424, BAMF_2565, BAMF_0013, BAMF_0038, BAMF_2615, BAMF_2549, BAMF_0081, BAMF_2814, BAMF_1949, BAMF_2698, BAMF_1215, BAMF_2767, BAMF_1729, BAMF_0662, BAMF_0663, BAMF_0664, BAMF_0091